AGORA2 Streptococcus agalactiae CCUG 49100: Phenylalanine metabolism
Organism: Streptococcus agalactiae CCUG 49100
12 reactions and 15 genes.

1. 3-deoxy-D-arabino-heptulosonate 7-phosphate synthetase (DDPA), EC 4.1.2.15
   D-Erythrose 4-phosphate + H2O + Phosphoenolpyruvate => 2-Dehydro-3-deoxy-D-arabino-heptonate 7-phosphate + phosphate  (cytosol)
   Genes: unknown gene and SAG0080_RS117710 and unknown gene

2. 3-dehydroquinate synthase (DHQS), EC 4.2.3.4
   2-Dehydro-3-deoxy-D-arabino-heptonate 7-phosphate => 3-Dehydroquinate + phosphate  (cytosol)
   Genes: WP_001195735.1 or SAG0080_RS119095

3. 3-dehydroquinate dehydratase, irreversible (DHQTi), EC 4.2.1.10
   3-Dehydroquinate => 3-Dehydroshikimate + H2O  (cytosol)
   Genes: SAG0080_RS119090

4. shikimate dehydrogenase (SHK3Dr), EC 1.1.1.25
   3-Dehydroshikimate + H+ + NADPH <=> NADP+ + Shikimate  (cytosol)
   Genes: SAG0080_RS117740 or WP_001086864.1

5. shikimate kinase (SHKK), EC 2.7.1.71
   ATP + Shikimate => ADP + H+ + Shikimate 5-phosphate  (cytosol)
   Genes: 1105271.3.1556_1.peg

6. 3-phosphoshikimate 1-carboxyvinyltransferase (PSCVT), EC 2.5.1.19
   Phosphoenolpyruvate + Shikimate 5-phosphate <=> 5-O-(1-Carboxyvinyl)-3-phosphoshikimate + phosphate  (cytosol)
   Genes: 1105271.3.1555.peg

7. chorismate synthase (CHORS), EC 4.2.3.5
   5-O-(1-Carboxyvinyl)-3-phosphoshikimate => chorismate + phosphate  (cytosol)
   Genes: 1105271.3.401.peg

8. chorismate mutase (CHORM), EC 5.4.99.5
   chorismate => Prephenate  (cytosol)
   Genes: 1105271.3.1094_10.peg

9. L-arogenate:2-oxoglutarate aminotransferase (LARGNAT), EC 2.6.1.57
   L-Arogenate + Oxaloacetate <=> L-aspartate + Prephenate  (cytosol)
   Genes: 1105271.3.101_18.peg or 1105271.3.1108_21.peg

10. 3,4-Dihydroxy-L-phenylalanine:2-oxoglutarate aminotransferase (DHPHEOGAT)
   2 L-dopa + 2 2-Oxoglutarate <=> 2 3-(4-hydroxyphenyl)pyruvate + 2 L-glutamate + O2  (cytosol)
   Genes: serC [WP_000158399.1]

11. Phenylalanine Transaminase (PHETA1), EC 2.6.1.1, 2.6.1.42, 2.6.1.5, 2.6.1.57, 2.6.1.58, 2.6.1.9
   2-Oxoglutarate + L-phenylalanine <=> L-glutamate + keto-phenylpyruvate  (cytosol)
   Genes: 1105271.3.101_18.peg or 1105271.3.1108_21.peg

12. L-Phenylalanine Carboxy-Lyase (PHYCBOXL), EC 4.1.1.28, 4.1.1.53
   H+ + L-phenylalanine => CO2 + 2-phenylethanamine  (cytosol)
   Genes: SAG0080_RS112010 or WP_000019267.1

Genes: 1105271.3.1094_10.peg, 1105271.3.401.peg, SAG0080_RS117710, serC, WP_001195735.1, SAG0080_RS119095, SAG0080_RS119090, 1105271.3.101_18.peg, 1105271.3.1108_21.peg, SAG0080_RS112010, WP_000019267.1, 1105271.3.1555.peg, SAG0080_RS117740, WP_001086864.1, 1105271.3.1556_1.peg